One subsystem of Gut microbiome atlas model msp_0734, a genome-scale metabolic model of Firmicutes bacterium CAG:555 (metagenomic species pangenome msp_0734): 7 reactions.
The model file names no subsystems; reactions are grouped by the subsystem or pathway that their identifiers have in BiGG, VMH, KEGG or MetaCyc, so a group may be only a fragment of its pathway.

reaction | equation | compartment | EC | gene rule | PMID
Carbonic acid hydro-lyase | H+ + H2CO3 <=> H2O + CO2 | cytosol | 4.2.1.1 | - | -
Ammonia:(acceptor) oxidoreductase | NADH + 2 H+ + Hydroxylamine => H2O + NAD + NH3 | cytosol | 1.7.1.10, 1.7.99.1 | - | -
Nitrile aminohydrolase | 2 H2O + R-CN <=> NH3 + Carboxylic acid | cytosol | 3.5.5.1, 3.5.5.2, 3.5.5.5, 3.5.5.7 | - | -
ATP:carbamate phosphotransferase | ADP + Carbamoylphosphate => ATP + H+ + Carbamate | cytosol | 2.7.2.2 | - | -
ethylnitronate:oxygen 2-oxidoreductase (nitrite-forming) | O2 + FMNH2 + Ethylnitronate => H2O + FMN + Acetaldehyde + Nitrite | cytosol | 1.13.12.16 | - | -
Ferrocytochrome-c:oxygen oxidoreductase | 2 H+ + Nitrite + Cytochrome c2+ => H2O + Cytochrome c3+ + NO | cytosol | 1.7.2.1 | - | -
ammonia:ferricytochrome-c oxidoreductase | 2 H2O + NH3 + 6 Cytochrome c3+ => 8 H+ + Nitrite + 6 Cytochrome c2+ | cytosol | 1.7.2.2 | - | -

Subsystem: Nitrogen metabolism